AGORA 1.03 Corynebacterium durum F0235: Oxidative phosphorylation
Organism: Corynebacterium durum F0235
5 reactions and 7 genes.

reaction | equation | compartment | EC | gene rule | PMID
Cytochrome Cbb3 oxidase (Ubiquinol) | 4 H+ [cytosol] + 0.5 O2 [cytosol] + Ubiquinol-8 [cytosol] -> H2O [cytosol] + 4 H+ [extracellular space] + Ubiquinone-8 [cytosol] | several | - | 1035195.3.peg.1538 and 1035195.3.peg.1540 and 1035195.3.peg.677 | -
cytochrome-c oxidase (2 protons) | 2 Ferrocytochrome C + 2 H+ + 0.5 O2 -> 2 Ferricytochrome c + H2O | cytosol | - | g.29106.CDS.1160 or g.29106.CDS.425 or g.29106.CDS.1323 | -
cytochrome-c oxidase (H+/e- = 2) | 2 Ferrocytochrome C [cytosol] + 6 H+ [cytosol] + 0.5 O2 [cytosol] -> 2 Ferricytochrome c [cytosol] + H2O [cytosol] + 4 H+ [extracellular space] | several | 1.9.3.1 | g.29106.CDS.425 and g.29106.CDS.1160 and g.29106.CDS.1323 and unknown gene | -
Cytochrome oxidase, proton pump (Menaquinol) | 4 H+ [cytosol] + Menaquinol 8 [cytosol] + 0.5 O2 [cytosol] -> H2O [cytosol] + 4 H+ [extracellular space] + Menaquinone 8 [cytosol] | several | - | 1035195.3.peg.1538 and 1035195.3.peg.1540 and 1035195.3.peg.677 | -
Inorganic Diphosphatase | H2O + Diphosphate -> H+ + 2 phosphate | cytosol | 3.6.1.1 | g.29106.CDS.2146 | -

Genes: 1035195.3.peg.1538, 1035195.3.peg.1540, 1035195.3.peg.677, g.29106.CDS.1160, g.29106.CDS.425, g.29106.CDS.1323, g.29106.CDS.2146